Odoribacter_splanchnicus_1651_6_DSM_20712 (TobyL98/RP2_gutFBA): Cell wall biosynthesis
Organism: Odoribacter splanchnicus
40 reactions and 19 genes.

reaction | equation | compartment | EC | gene rule | PMID
D-alanine-polyphosphoribitol ligase | 45 ATP + 45 D-alanine + Prenol-45n teichoic acid -> 45 H2O + 45 AMP + 45 Diphosphate + Prenol-45n teichoic acid-alanine substituted | cytosol | - | 709991.5.peg.1568 | -
glucosamine-1-phosphate N-acetyltransferase | Acetyl-CoA + D-Glucosamine 1-phosphate -> H+ + CoA + N-Acetyl-D-glucosamine 1-phosphate | cytosol | 2.3.1.157, 2.3.1.4 | - | -
glutamine synthetase (uaaAgld) | Ammonium + ATP + Undecaprenyl-diphospho-N-acetylmuramoyl-(N-acetylglucosamine)-L-alanyl-D-glutamyl-L-lysyl-D-alanyl-D-alanine -> H+ + phosphate + ADP + Undecaprenyl-diphospho-N-acetylmuramoyl-(N-acetylglucosamine)-L-alanyl-D-glutaminyl-L-lysyl-D-alanyl-D-alanine | cytosol | 6.3.1.2 | 709991.5.peg.2983 | -
phosphoglucosamine mutase | D-Glucosamine 1-phosphate <-> D-Glucosamine 6-phosphate | cytosol | 5.4.2.10 | 709991.5.peg.1950 | -
Polyglycerol-phosphate alpha-glucosyltransferase | Prenol-45n teichoic acid + 45 UDPglucose <-> 45 H+ + 45 UDP + Prenol-45n teichoic acid-glucose substituted | cytosol | - | 709991.5.peg.296 or 709991.5.peg.984 | -
Myristoyl-lipoteichoic acid synthesis n=24 linked glucose substituted | 24 UDPglucose + Myristoyllipoteichoic acid (n=24), linked, unsubstituted <-> 24 H+ + 24 UDP + Myristoyllipoteichoic acid (n=24), linked, glucose substituted | cytosol | - | 709991.5.peg.296 or 709991.5.peg.984 | -
Palmitoyl-lipoteichoic acid synthesis n=24 linked glucose substituted | 24 UDPglucose + Palmitoyllipoteichoic acid (n=24), linked, unsubstituted <-> 24 H+ + 24 UDP + Palmitoyllipoteichoic acid (n=24), linked, glucose substituted | cytosol | - | 709991.5.peg.296 or 709991.5.peg.984 | -
Stearoyl-lipoteichoic acsd synthesis n=24 linked glucose substituted | 24 UDPglucose + Stearoyllipoteichoic acid (n=24), linked, unsubstituted <-> 24 H+ + 24 UDP + Stearoyllipoteichoic acid (n=24), linked, glucose substituted | cytosol | - | 709991.5.peg.296 or 709991.5.peg.984 | -
Anteisopentadecanoyl-lipoteichoic acid synthesis n=24 linked glucose substituted | 24 UDPglucose + Anteisopentadecanoyllipoteichoic acid (n=24), linked, unsubstituted <-> 24 H+ + 24 UDP + Anteisopentadecanoyllipoteichoic acid (n=24), linked, glucose substituted | cytosol | - | 709991.5.peg.296 or 709991.5.peg.984 | -
Anteisoheptadecanoyl-lipoteichoic acid synthesis n=24 linked glucose substituted | 24 UDPglucose + Anteisoheptadecanoyllipoteichoic acid (n=24), linked, unsubstituted <-> 24 H+ + 24 UDP + Anteisoheptadecanoyllipoteichoic acid (n=24), linked, glucose substituted | cytosol | - | 709991.5.peg.296 or 709991.5.peg.984 | -
Isotetradecanoyl-lipoteichoic acid synthesis n=24 linked glucose substituted | 24 UDPglucose + Isotetradecanoyllipoteichoic acid (n=24), linked, unsubstituted <-> 24 H+ + 24 UDP + Isotetradecanoyllipoteichoic acid (n=24), linked, glucose substituted | cytosol | - | 709991.5.peg.296 or 709991.5.peg.984 | -
Isopentadecanoyl-lipoteichoic acid synthesis n=24 linked glucose substituted | 24 UDPglucose + Isopentadecanoyllipoteichoic acid (n=24), linked, unsubstituted <-> 24 H+ + 24 UDP + Isopentadecanoyllipoteichoic acid (n=24), linked, glucose substituted | cytosol | - | 709991.5.peg.296 or 709991.5.peg.984 | -
Isohexadecanoyl-lipoteichoic acid synthesis n=24 linked glucose substituted | 24 UDPglucose + Isohexadecanoyllipoteichoic acid (n=24), linked, unsubstituted <-> 24 H+ + 24 UDP + Isohexadecanoyllipoteichoic acid (n=24), linked, glucose substituted | cytosol | - | 709991.5.peg.296 or 709991.5.peg.984 | -
Isoheptadecanoyl-lipoteichoic acid synthesis n=24 linked glucose substituted | 24 UDPglucose + Isoheptadecanoyllipoteichoic acid (n=24), linked, unsubstituted <-> 24 H+ + 24 UDP + Isoheptadecanoyllipoteichoic acid (n=24), linked, glucose substituted | cytosol | - | 709991.5.peg.296 or 709991.5.peg.984 | -
myristoyl-lipoteichoic acid synthesis (n=24), linked, N-acetylglucosamine substituted | 24 UDP-N-acetyl-alpha-D-glucosamine(2-) + Myristoyllipoteichoic acid (n=24), linked, unsubstituted <-> 24 H+ + 24 UDP + Myristoyllipoteichoic acid (n=24), linked, N-acetyl-D-glucosamine | cytosol | - | 709991.5.peg.975 | -
palmitoyl-lipoteichoic acid synthesis (n=24), linked, N-acetylglucosamine substituted | 24 UDP-N-acetyl-alpha-D-glucosamine(2-) + Palmitoyllipoteichoic acid (n=24), linked, unsubstituted <-> 24 H+ + 24 UDP + Palmitoyllipoteichoic acid (n=24), linked, N-acetyl-D-glucosamine | cytosol | - | 709991.5.peg.975 | -
stearoyl-lipoteichoic acid synthesis (n=24), linked, N-acetylglucosamine substituted | 24 UDP-N-acetyl-alpha-D-glucosamine(2-) + Stearoyllipoteichoic acid (n=24), linked, unsubstituted <-> 24 H+ + 24 UDP + Stearoyllipoteichoic acid (n=24), linked, N-acetyl-D-glucosamine | cytosol | - | 709991.5.peg.975 | -
anteisopentadecanoyl-lipoteichoic acid synthesis (n=24), linked, N-acetylglucosamine substituted | 24 UDP-N-acetyl-alpha-D-glucosamine(2-) + Anteisopentadecanoyllipoteichoic acid (n=24), linked, unsubstituted <-> 24 H+ + 24 UDP + Anteisopentadecanoyllipoteichoic acid (n=24), linked, N-acetyl-D-glucosamine | cytosol | - | 709991.5.peg.975 | -
anteisoheptadecanoyl-lipoteichoic acid synthesis (n=24), linked, N-acetylglucosamine substituted | 24 UDP-N-acetyl-alpha-D-glucosamine(2-) + Anteisoheptadecanoyllipoteichoic acid (n=24), linked, unsubstituted <-> 24 H+ + 24 UDP + Anteisoheptadecanoyllipoteichoic acid (n=24), linked, N-acetyl-D-glucosamine | cytosol | - | 709991.5.peg.975 | -
isotetradecanoyl-lipoteichoic acid synthesis (n=24), linked, N-acetylglucosamine substituted | 24 UDP-N-acetyl-alpha-D-glucosamine(2-) + Isotetradecanoyllipoteichoic acid (n=24), linked, unsubstituted <-> 24 H+ + 24 UDP + Isotetradecanoyllipoteichoic acid (n=24), linked, N-acetyl-D-glucosamine | cytosol | - | 709991.5.peg.975 | -
isopentadecanoyl-lipoteichoic acid synthesis (n=24), linked, N-acetylglucosamine substituted | 24 UDP-N-acetyl-alpha-D-glucosamine(2-) + Isopentadecanoyllipoteichoic acid (n=24), linked, unsubstituted <-> 24 H+ + 24 UDP + Isopentadecanoyllipoteichoic acid (n=24), linked, N-acetyl-D-glucosamine | cytosol | - | 709991.5.peg.975 | -
isohexadecanoyl-lipoteichoic acid synthesis (n=24), linked, N-acetylglucosamine substituted | 24 UDP-N-acetyl-alpha-D-glucosamine(2-) + Isohexadecanoyllipoteichoic acid (n=24), linked, unsubstituted <-> 24 H+ + 24 UDP + Isohexadecanoyllipoteichoic acid (n=24), linked, N-acetyl-D-glucosamine | cytosol | - | 709991.5.peg.975 | -
isoheptadecanoyl-lipoteichoic acid synthesis (n=24), linked, N-acetylglucosamine substituted | 24 UDP-N-acetyl-alpha-D-glucosamine(2-) + Isoheptadecanoyllipoteichoic acid (n=24), linked, unsubstituted <-> 24 H+ + 24 UDP + Isoheptadecanoyllipoteichoic acid (n=24), linked, N-acetyl-D-glucosamine | cytosol | - | 709991.5.peg.975 | -
teichuronic acid n=45 unlinked GalNAc-GlcA repeated | 45 UDP-N-acetyl-D-galactosamine(2-) + 45 UDP-D-glucuronate <-> 45 H+ + 45 UMP + 45 UDP + teichuronic acid (GlcA + GalNac, 45 repeating unit) | cytosol | - | 709991.5.peg.130 | -
UDP-N-acetylenolpyruvoylglucosamine reductase | H+ + NADPH + UDP-N-acetyl-3-O-(1-carboxyvinyl)-D-glucosamine -> NADP+ + UDP-N-acetylmuramate | cytosol | 1.3.1.98 | 709991.5.peg.3768 | -
UDP-N-acetylmuramoyl-L-alanine synthetase | ATP + L-alanine + UDP-N-acetylmuramate -> H+ + phosphate + ADP + UDP-N-acetylmuramoyl-L-alanine | cytosol | 6.3.2.8 | 709991.5.peg.1425 | -
UDP-N-acetylmuramoyl-L-alanyl-D-glutamate synthetase | ATP + D-Glutamate + UDP-N-acetylmuramoyl-L-alanine -> H+ + phosphate + ADP + UDP-N-acetylmuramoyl-L-alanyl-D-glutamate | cytosol | 6.3.2.9 | 709991.5.peg.1428 | -
UDP-N-acetylmuramoyl-L-alanyl-D-glutamyl-meso-2,6-diaminopimelate synthetase | ATP + meso-2,6-Diaminoheptanedioate + UDP-N-acetylmuramoyl-L-alanyl-D-glutamate -> H+ + phosphate + ADP + UDP-N-acetylmuramoyl-L-alanyl-D-gamma-glutamyl-meso-2,6-diaminopimelate | cytosol | 6.3.2.13 | 709991.5.peg.1430 | -
UDP-N-acetylmuramoyl-L-alanyl-D-glutamyl-meso-2,6-diaminopimeloyl-D-alanyl-D-alanine synthetase | ATP + D-Alanyl-D-alanine + UDP-N-acetylmuramoyl-L-alanyl-D-gamma-glutamyl-meso-2,6-diaminopimelate -> H+ + phosphate + ADP + UDP-N-acetylmuramoyl-L-alanyl-D-glutamyl-meso-2,6-diaminopimeloyl-D-alanyl-D-alanine | cytosol | 6.3.2.10 | 709991.5.peg.2318 or 709991.5.peg.3525 | -
phospho-N-acetylmuramoyl-pentapeptide-transferase (meso-2,6-diaminopimelate) | Undecaprenyl phosphate + UDP-N-acetylmuramoyl-L-alanyl-D-glutamyl-meso-2,6-diaminopimeloyl-D-alanyl-D-alanine -> UMP + Undecaprenyl-diphospho-N-acetylmuramoyl-L-alanyl-D-glutamyl-meso-2,6-diaminopimeloyl-D-alanyl-D-alanine | cytosol | 2.7.8.13 | 709991.5.peg.1429 | -
UDP-N-acetylglucosamine-N-acetylmuramyl-(pentapeptide)pyrophosphoryl-undecaprenol N-acetylglucosamine transferase | UDP-N-acetyl-alpha-D-glucosamine(2-) + Undecaprenyl-diphospho-N-acetylmuramoyl-L-alanyl-D-glutamyl-meso-2,6-diaminopimeloyl-D-alanyl-D-alanine -> H+ + UDP + Undecaprenyl-diphospho-N-acetylmuramoyl-(N-acetylglucosamine)-L-ala-D-glu-meso-2,6-diaminopimeloyl-D-ala-D-ala | cytosol | 2.4.1.227 | 709991.5.peg.1426 | -
glutamine synthetase (uaagmda) | Ammonium + ATP + Undecaprenyl-diphospho-N-acetylmuramoyl-(N-acetylglucosamine)-L-ala-D-glu-meso-2,6-diaminopimeloyl-D-ala-D-ala -> H+ + phosphate + ADP + Undecaprenyl-diphospho-N-acetylmuramoyl-(N-acetylglucosamine)-L-alanyl-D-glutaminyl-meso-2,6-diaminopimeloyl-D-alanyl-D-alanine | cytosol | 6.3.1.2 | 709991.5.peg.2983 | -
Peptidoglycan subunit synthesis | H+ + Undecaprenyl-diphospho-N-acetylmuramoyl-(N-acetylglucosamine)-L-ala-D-glu-meso-2,6-diaminopimeloyl-D-ala-D-ala + Peptidoglycan polymer (n-1 subunits) -> CO2 + Undecaprenyl diphosphate + Peptidoglycan polymer (n subunits) | cytosol | - | 709991.5.peg.918 or 709991.5.peg.1672 | -
undecaprenyl-diphosphatase | H2O + Undecaprenyl diphosphate -> H+ + phosphate + Undecaprenyl phosphate | cytosol | - | 709991.5.peg.3434 | -
UDP-N-acetylglucosamine:undecaprenylphosphate N-acetylglucosamine -1-phosphate transferase | UDP-N-acetyl-alpha-D-glucosamine(2-) + Undecaprenyl phosphate -> UMP + Undecaprenyl diphospho N-acetyl-glucosamine | cytosol | - | 709991.5.peg.975 | -
phospho-N-acetylmuramoyl-pentapeptide-transferase (gamma-glutamate) | Undecaprenyl phosphate + UDP-N-acetylmuramoyl-L-alanyl-gamma-D-glutamyl-L-lysyl-D-alanyl-D-alanine -> UMP + Undecaprenyl-diphospho-N-acetylmuramoyl-L-alanyl-gamma-D-glutamyl-L-lysyl-D-alanyl-D-alanine | cytosol | 2.7.8.13 | 709991.5.peg.1429 | -
UDP-N-acetylglucosamine-N-acetylmuramyl-(pentapeptide)pyrophosphoryl-undecaprenol N-acetylglucosamine transferase | UDP-N-acetyl-alpha-D-glucosamine(2-) + Undecaprenyl-diphospho-N-acetylmuramoyl-L-alanyl-gamma-D-glutamyl-L-lysyl-D-alanyl-D-alanine -> H+ + UDP + Undecaprenyl-diphospho-N-acetylmuramoyl-(N-acetylglucosamine)-L-alanyl-gamma-D-glutamyl-L-lysyl-D-alanyl-D-alanine | cytosol | 2.4.1.227 | 709991.5.peg.1426 | -
glutamine synthetase (uaaGgla) | Ammonium + ATP + Undecaprenyl-diphospho-N-acetylmuramoyl-(N-acetylglucosamine)-L-alanyl-gamma-D-glutamyl-L-lysyl-D-alanyl-D-alanine -> H+ + phosphate + ADP + Undecaprenyl-diphospho-N-acetylmuramoyl-(N-acetylglucosamine)-L-alanyl-D-isoglutaminyl-L-lysyl-D-alanyl-D-alanine | cytosol | 6.3.1.2, 6.3.5.- | 709991.5.peg.2983 | -
Undecaprenyl diphosphate synthase | 8 Isopentenyl diphosphate + Farnesyl diphosphate -> 8 Diphosphate + Undecaprenyl diphosphate | cytosol | 2.5.1, 2.5.1.31, 2.5.1. | - | -
URFGTT | S-Adenosyl-L-methionine + 2-Octaprenyl-6-methoxy-1,4-benzoquinone -> H+ + S-Adenosyl-L-homocysteine + 2-Octaprenyl-3-methyl-6-methoxy-1,4-benzoquinone | cytosol | 2.1.1.163, 2.1.1.201 | 709991.5.peg.148 | -